Exchange/demand reaction in Actinobacillus pleuropneumoniae S8
Subsystem of AGORA2 Actinobacillus pleuropneumoniae S8, a genome-scale metabolic model of Actinobacillus pleuropneumoniae S8, version 2.01. It holds 171 reactions and 113 genes.

reaction | equation | compartment | EC | gene rule | PMID
DM_atp_c_: Demand for ATP, Cytosolic | ATP + H2O => ADP + H+ + phosphate | cytosol | - | - | -
dreplication: DNA replication | => DNA replication | cytosol | - | B838_RS0102130 and B838_RS0105160 and unknown gene and (WP_005600888.1 or B838_RS0101275) and B838_RS0110575 and unknown genes and B838_RS0102735 and B838_RS0110250 and (B838_RS0100515 or gyrB [WP_005597283.1]) and B838_RS0102125 and B838_RS0100230 and unknown gene and B838_RS0103015 and unknown gene and B838_RS0106115 and (B838_RS0100690 or WP_005607715.1 or B838_RS0103135) and B838_RS0105785 and unknown gene and (WP_005617962.1 or WP_005617251.1 or B838_RS0100920 or B838_RS0110800) and (WP_005616732.1 or B838_RS0105270) | -
pbiosynthesis: Protein biosynthesis | => Protein biosynthesis | cytosol | - | (B838_RS0109120 or B838_RS0110515) and B838_RS0109780 and B838_RS0107355 and B838_RS0100260 and B838_RS0100015 and B838_RS0110795 and B838_RS0104585 and unknown gene and B838_RS0107800 and unknown gene and B838_RS0104380 and B838_RS0108895 and B838_RS0107425 and B838_RS0109315 and B838_RS0107500 and B838_RS0101400 and B838_RS0102340 and B838_RS0107345 and B838_RS0107305 and B838_RS0107405 and B838_RS0107390 and B838_RS0107515 and B838_RS0108410 and B838_RS0101575 and B838_RS0110895 and B838_RS0100575 and B838_RS0102315 and B838_RS0110810 and B838_RS0104625 and B838_RS0106305 and B838_RS0107430 and B838_RS0100240 and B838_RS0107360 and B838_RS0107380 and B838_RS0104715 and B838_RS0107310 and B838_RS0101890 and B838_RS0108405 and B838_RS0107365 and B838_RS0107350 and B838_RS0107785 and B838_RS0104580 and B838_RS0107385 and B838_RS0107820 and B838_RS0107415 and B838_RS0104725 and B838_RS0107330 and B838_RS0107095 and B838_RS0108890 and B838_RS0107295 and B838_RS0107790 and B838_RS0107445 and (B838_RS0107400 or B838_RS0110510) and unknown gene and B838_RS0101885 and B838_RS0107290 and B838_RS0107675 and B838_RS0107410 and B838_RS0104720 and B838_RS0107335 and B838_RS0107300 and B838_RS0104630 and B838_RS0101735 and B838_RS0103555 and B838_RS0110010 and B838_RS0105980 and B838_RS0107320 and (B838_RS0106650 or B838_RS0108865) and B838_RS0102855 and B838_RS0107315 and B838_RS0107370 and unknown gene and B838_RS0107375 and (B838_RS0106865 or fmt [WP_005598937.1]) and B838_RS0107325 and B838_RS0107340 and B838_RS0101740 | -
rtranscription: RNA transcription | => RNA transcription | cytosol | - | unknown gene and B838_RS0107020 and unknown gene and B838_RS0100005 and B838_RS0104680 and unknown gene and (WP_017357711.1 or B838_RS0104260) and B838_RS0107440 and (WP_012478611.1 or B838_RS0101580) and (B838_RS0110805 or WP_005617964.1) and B838_RS0100315 and B838_RS0107420 and B838_RS0104675 | -
Boundary reactions, cytosol, leaves the system: 4-Hydroxy-benzyl alcohol; 5-deoxyribose; 5-Methylthio-D-ribose; S-Adenosyl-4-methylthio-2-oxobutanoate; glycolaldehyde; Sodium; Biotin; 5-Deoxyadenosine; [ThiS protein].
Boundary reactions, cytosol, both ways: 4,5-dihydroxy-2,3-pentanedione; Produced biomass; Sulfur; Thiocarboxy-[ThiS protein].
Boundary reactions, extracellular space, both ways: 2-Demethylmenaquinone 8; L-dopa; 4-Aminobenzoate; 5-Fluorouracil; 7-Aminoclonazepam; chenodeoxycholate; Acetate; Acetaldehyde; N-acetyl-D-glucosamine; N-acetylneuraminate; Adenine; Adenosylcobalamin; 2-Oxoglutarate; L-alanine; L-alanyl-L-aspartate; L-alanyl-L-glutamine; L-alanyl-L-glutamate; L-alanylglycine; L-alanyl-L-histidine; L-alanyl-L-leucine; L-alanyl-L-threonine; 7-Amino Nitrozepam; Arbutin; L-arginine; L-asparagine; L-aspartate; calcium(2+); Cadmium; L-cysteinylglycine; Chloramphenicol; Choline; Cholate; Citrate; Chloride; Carbon dioxide; Co2+; Cu2+; L-cysteine; Clonazepam; deoxycholic acid; Gemcitabine; 2,2-Difluorodeoxyuridine; glycochenodeoxycholate; Dimethyl sulfide; Dimethyl sulfoxide; Dopamine; 2-deoxy-D-ribose; Ethanol; 5-Fluorocytosine; Fe3+; Ferrichrome; Folate; Formate; D-Fructose; D-Galactose; galactitol; D-Glucosamine; glycolaldehyde; glycocholate; D-glucose; L-glutamine; L-glutamate; Glycine; Glycyl-L-asparagine; Glycyl-L-aspartate; Glycerol; Glycerol 3-phosphate; Gly-Cys; Glycyl-L-glutamine; Glycyl-L-glutamate; Glycylleucine; Glycyl-L-methionine; Glycylphenylalanine; Glycylproline; Glycyl-L-tyrosine; proton; Water; Hydrogen sulfide; Hexadecanoate (n-C16:0); Hg2+; L-histidine; Hypoxanthine; L-isoleucine; Inosine; potassium; D-lactate; L-lactate; Lactulose; L-leucine; L-lysine; L-malate; Maltose; Maltohexaose; maltotriose; D-Mannose; methanol; D-Methionine; L-methionine; L-methionyl-L-alanine; L-methionine-R-sulfoxide; L-Methionine Sulfoxide; magnesium; Mn2+; D-Mannitol; Menaquinone 8; Sodium; Nitrosochloramphenicol; Ammonium; NMN; Nitrite; Nitrate; Nitrazepam, Benzalin, Neozepam; O2; octadecanoate (n-C18:0); Ornithine; Lead; p-Cresol; L-phenylalanine; Protoheme; hydrogenphosphate; Pimelate; (R)-Pantothenate; Diphosphate; Phenylpropanoate; L-proline; Putrescine; D-ribose; Salicin; D-glucitol; L-serine; Siroheme; sulfate; Spermidine; Succinate; Sucrose; Taurine; taurocholate; taurochenodeoxycholate; Taurodeoxycholic acid; Thiamin; L-threonine; trimethylamine; Trimethylamine N-oxide; Trehalose; L-tryptophan; thiosulfate(2-); tetradecanoate (n-C14:0); L-tyrosine; uracil; Urea.
Boundary reactions, extracellular space, both ways: L-valine; Xanthine; aldehydo-D-xylose; Zinc.